One subsystem of Eucalyptus_grandis_SEED_model (dengxiao01/model_contorl), a genome-scale metabolic model of Eucalyptus grandis: 4 reactions.
The model file names no subsystems; reactions are grouped by the subsystem or pathway that their identifiers have in BiGG, VMH, KEGG or MetaCyc, so a group may be only a fragment of its pathway.

1. L-alanine transport via diffusion (extracellular to periplasm)
   L-Alanine [stroma_0] <=> L-Alanine [cytosol_0]
   Genes: unknown gene

2. L-aspartate transport via diffusion (extracellular to periplasm)
   L-Aspartate [stroma_0] <=> L-Aspartate [cytosol_0]
   Genes: unknown gene

3. L-aspartate transport via diffusion (extracellular to periplasm)
   L-Aspartate [mitochondria_0] <=> L-Aspartate [cytosol_0]
   Genes: unknown gene

4. L-aspartate transport via diffusion (extracellular to periplasm)
   L-Aspartate [peroxisome_0] <=> L-Aspartate [cytosol_0]
   Genes: unknown gene

Subsystem: C4 photosynthetic carbon assimilation cycle, NAD-ME type